One subsystem of Path2Models BMID000000141933, a genome-scale metabolic model of Escherichia coli O17:K52:H18 (strain UMN026 / ExPEC): 2 reactions and 2 genes.
The model assigns no subsystems; reactions are grouped by the KEGG pathway of their KEGG reaction, so a group may be only a fragment of its pathway. Arrows are two-way because the pipeline did not curate directions.

1. 4-fluoromuconolactone lactonohydrolase, EC 3.1.1.45
   H2O + 4-Fluoromuconolactone ⇌ 2 H(+) + maleylacetate + fluoride  (intracellular)
   Genes: ECUMN_3484 or ECUMN_4356
   KEGG R08121

2. 5-fluoromuconolactone lactonohydrolase, EC 3.1.1.45
   H2O + 5-Fluoromuconolactone ⇌ 2 H(+) + maleylacetate + fluoride  (intracellular)
   Genes: ECUMN_3484 or ECUMN_4356
   KEGG R08120

Genes: ECUMN_3484, ECUMN_4356

Subsystem: Fluorobenzoate degradation